Pathway: Nucleotide metabolism - Pseudochrobactrum sp. XF203
KEGG pathway psxf01232
Organism: Pseudochrobactrum sp. XF203 (Prokaryotes > Bacteria > Alphaproteobacteria > Pseudochrobactrum)
The steps and any description are KEGG's general ones. This genome's genes are matched to them by orthology.
Class: Pathway map

[Deoxyribonucleotide biosynthesis, ADP/GDP/CDP/UDP => dATP/dGTP/dCTP/dUTP (module M00053, complete in this genome)]
1) ADP => dADP. dADP + Thioredoxin disulfide + H2O <=> Thioredoxin + ADP (R02017, EC 1.17.4.1). Catalysed by ribonucleoside-diphosphate reductase alpha chain: nrdE (LDL70_05360); ribonucleoside-diphosphate reductase beta chain: nrdF (LDL70_05355).
2) dADP <=> dATP. ATP + dADP <=> ADP + dATP (R01137, EC 2.7.4.6). Catalysed by nucleoside-diphosphate kinase: ndk (LDL70_04760).
3) New starting compound: GDP => dGDP. dGDP + Thioredoxin disulfide + H2O <=> GDP + Thioredoxin (R02019, EC 1.17.4.1). Catalysed by ribonucleoside-diphosphate reductase alpha chain: nrdE; ribonucleoside-diphosphate reductase beta chain: nrdF.
4) dGDP <=> dGTP. ATP + dGDP <=> ADP + dGTP (R01857, EC 2.7.4.6). Catalysed by nucleoside-diphosphate kinase: ndk.
5) New starting compound: CDP => dCDP. dCDP + Thioredoxin disulfide + H2O <=> Thioredoxin + CDP (R02024, EC 1.17.4.1). Catalysed by ribonucleoside-diphosphate reductase alpha chain: nrdE; ribonucleoside-diphosphate reductase beta chain: nrdF.
6) dCDP <=> dCTP. ATP + dCDP <=> ADP + dCTP (R02326, EC 2.7.4.6). Catalysed by nucleoside-diphosphate kinase: ndk.
7) New starting compound: UDP <=> dUDP. dUDP + Thioredoxin disulfide + H2O <=> Thioredoxin + UDP (R02018, EC 1.17.4.1). Catalysed by ribonucleoside-diphosphate reductase alpha chain: nrdE; ribonucleoside-diphosphate reductase beta chain: nrdF.
8) dUDP <=> dUTP. ATP + dUDP <=> ADP + dUTP (R02331, EC 2.7.4.6). Catalysed by nucleoside-diphosphate kinase: ndk.

[Pyrimidine deoxyribonucleotide biosynthesis, UDP => dTTP (module M00938, complete in this genome)]
1) UDP <=> dUDP. Reaction R02018 (nrdE, nrdF), as in step 7 of module M00053.
2) dUDP <=> dUTP. Reaction R02331 (ndk), as in step 8 of module M00053.
3) dUTP => dUMP. dUTP + H2O <=> dUMP + Diphosphate (R02100, EC 3.6.1.23). Catalysed by dUTP diphosphatase: dut (LDL70_12990).
4) dUMP => dTMP. dUMP + 5,10-Methylenetetrahydrofolate <=> Dihydrofolate + dTMP (R02101, EC 2.1.1.45). Catalysed by thymidylate synthase: LDL70_09925.
5) dTMP => dTDP. ATP + dTMP <=> ADP + dTDP (R02094, EC 2.7.4.9). Catalysed by dTMP kinase: tmk (LDL70_06835).
6) dTDP <=> dTTP. ATP + dTDP <=> ADP + dTTP (R02093, EC 2.7.4.6). Catalysed by nucleoside-diphosphate kinase: ndk.

[Guanine ribonucleotide biosynthesis, IMP => GDP,GTP (module M00050, complete in this genome)]
1) IMP => Xanthosine 5'-phosphate. IMP + NAD+ + H2O <=> Xanthosine 5'-phosphate + NADH + H+ (R01130, EC 1.1.1.205). Catalysed by IMP dehydrogenase: guaB (LDL70_03370).
2) Xanthosine 5'-phosphate => GMP. ATP + Xanthosine 5'-phosphate + Ammonia <=> AMP + Diphosphate + GMP (R01230, EC 6.3.5.2). Catalysed by GMP synthase (glutamine-hydrolysing): guaA (LDL70_03400). Alternatively: ATP + Xanthosine 5'-phosphate + L-Glutamine + H2O <=> AMP + Diphosphate + GMP + L-Glutamate (R01231, EC 6.3.5.2). Catalysed by GMP synthase (glutamine-hydrolysing): guaA.
3) GMP <=> GDP. ATP + GMP <=> ADP + GDP (R00332, EC 2.7.4.8). Catalysed by guanylate kinase: gmk (LDL70_04695).
4) GDP <=> GTP. ATP + GDP <=> ADP + GTP (R00330, EC 2.7.4.6). Catalysed by nucleoside-diphosphate kinase: ndk.

[Pyrimidine ribonucleotide biosynthesis, UMP => UDP/UTP,CDP/CTP (module M00052, complete in this genome)]
1) UMP <=> UDP. ATP + UMP <=> ADP + UDP (R00158, EC 2.7.4.22). Catalysed by uridylate kinase: pyrH (LDL70_05950).
2) UDP <=> UTP. ATP + UDP <=> ADP + UTP (R00156, EC 2.7.4.6). Catalysed by nucleoside-diphosphate kinase: ndk.
3) UTP => CTP. ATP + UTP + Ammonia <=> ADP + Orthophosphate + CTP (R00571, EC 6.3.4.2). Catalysed by CTP synthase: LDL70_05840. Alternatively: ATP + UTP + L-Glutamine + H2O <=> ADP + Orthophosphate + CTP + L-Glutamate (R00573, EC 6.3.4.2). Catalysed by CTP synthase: LDL70_05840.
4) CTP <=> CDP. ATP + CDP <=> ADP + CTP (R00570, EC 2.7.4.6). Catalysed by nucleoside-diphosphate kinase: ndk.

[Adenine ribonucleotide degradation, AMP => Urate (module M00958, complete in this genome)]
1) AMP => IMP. Reaction R00181. No gene is listed for this step.
2) IMP => Inosine. IMP + H2O <=> Inosine + Orthophosphate (R01126, EC 3.1.3.5). Catalysed by 5'/3'-nucleotidase: LDL70_10955; 5'-nucleotidase / UDP-sugar diphosphatase: LDL70_11425.
3) From the substrate of step 1: AMP => Adenosine. AMP + H2O <=> Adenosine + Orthophosphate (R00183, EC 3.1.3.5). Catalysed by 5'/3'-nucleotidase: LDL70_10955; 5'-nucleotidase / UDP-sugar diphosphatase: LDL70_11425.
4) Adenosine => Inosine. Adenosine + H2O <=> Inosine + Ammonia (R01560, EC 3.5.4.4). Catalysed by purine-nucleoside/S-methyl-5'-thioadenosine phosphorylase / adenosine deaminase: pgeF (LDL70_10525).
5) Inosine <=> Hypoxanthine. Inosine + Orthophosphate <=> Hypoxanthine + alpha-D-Ribose 1-phosphate (R01863, EC 2.4.2.1). Catalysed by purine-nucleoside phosphorylase: LDL70_12155; purine-nucleoside/S-methyl-5'-thioadenosine phosphorylase / adenosine deaminase: pgeF.
6) Hypoxanthine => Xanthine. Hypoxanthine + NAD+ + H2O <=> Xanthine + NADH + H+ (R01768, EC 1.17.1.4). Catalysed by xanthine dehydrogenase small subunit: xdhA (LDL70_03815); xanthine dehydrogenase large subunit: xdhB (LDL70_03820).
7) Xanthine => Urate. Xanthine + NAD+ + H2O <=> Urate + NADH + H+ (R02103, EC 1.17.1.4). Catalysed by xanthine dehydrogenase small subunit: xdhA; xanthine dehydrogenase large subunit: xdhB.

[Adenine ribonucleotide biosynthesis, IMP => ADP,ATP (module M00049, complete in this genome)]
1) IMP => N6-(1,2-Dicarboxyethyl)-AMP. GTP + IMP + L-Aspartate <=> GDP + Orthophosphate + N6-(1,2-Dicarboxyethyl)-AMP (R01135, EC 6.3.4.4). Catalysed by adenylosuccinate synthase: LDL70_13085.
2) N6-(1,2-Dicarboxyethyl)-AMP => AMP. N6-(1,2-Dicarboxyethyl)-AMP <=> Fumarate + AMP (R01083, EC 4.3.2.2). Catalysed by adenylosuccinate lyase: purB (LDL70_08905).
3) AMP <=> ADP. ATP + AMP <=> 2 ADP (R00127, EC 2.7.4.3). Catalysed by adenylate kinase: LDL70_09065.
4) ADP <=> ATP. ATP + NDP <=> ADP + Nucleoside triphosphate (R00331, EC 2.7.4.6). Catalysed by nucleoside-diphosphate kinase: ndk.

[Guanine ribonucleotide degradation, GMP => Urate (module M00959, complete in this genome)]
1) GMP => Guanosine. GMP + H2O <=> Guanosine + Orthophosphate (R01227, EC 3.1.3.5). Catalysed by 5'/3'-nucleotidase: LDL70_10955; 5'-nucleotidase / UDP-sugar diphosphatase: LDL70_11425.
2) Guanosine <=> Guanine. Guanosine + Orthophosphate <=> Guanine + alpha-D-Ribose 1-phosphate (R02147, EC 2.4.2.1). Catalysed by purine-nucleoside phosphorylase: LDL70_12155; purine-nucleoside/S-methyl-5'-thioadenosine phosphorylase / adenosine deaminase: pgeF.
3) Guanine => Xanthine. Guanine + H2O <=> Xanthine + Ammonia (R01676, EC 3.5.4.3). Catalysed by guanine deaminase: guaD (LDL70_15435).
4) Xanthine => Urate. Reaction R02103 (xdhA, xdhB), as in step 7 of module M00958.

[Further reactions]
- AMP => Adenine. AMP + H2O <=> Adenine + D-Ribose 5-phosphate (R00182, EC 3.2.2.4). Catalysed by AMP nucleosidase: LDL70_04280.
- Adenine <=> AMP. AMP + Diphosphate <=> Adenine + 5-Phospho-alpha-D-ribose 1-diphosphate (R00190, EC 2.4.2.7). Catalysed by adenine phosphoribosyltransferase: LDL70_10580.
- Adenine => Hypoxanthine. Adenine + H2O <=> Hypoxanthine + Ammonia (R01244, EC 3.5.4.2). Catalysed by adenine deaminase: LDL70_02080, ade (LDL70_06785).
- Hypoxanthine => IMP. IMP + Diphosphate <=> Hypoxanthine + 5-Phospho-alpha-D-ribose 1-diphosphate (R01132, EC 2.4.2.8). Catalysed by hypoxanthine phosphoribosyltransferase: hpt (LDL70_14575).
- dGTP => Deoxyguanosine. dGTP + H2O <=> Deoxyguanosine + Triphosphate (R01856, EC 3.1.5.1). Catalysed by dGTPase: dgt (LDL70_02520), LDL70_08805.
- dGMP => Deoxyguanosine. dGMP + H2O <=> Deoxyguanosine + Orthophosphate (R01968, EC 3.1.3.5, 3.1.3.89). Catalysed by 5'/3'-nucleotidase: LDL70_10955; 5'-nucleotidase: LDL70_04495; 5'-nucleotidase / UDP-sugar diphosphatase: LDL70_11425.
- Deoxyguanosine <=> Guanine. Deoxyguanosine + Orthophosphate <=> Guanine + 2-Deoxy-D-ribose 1-phosphate (R01969, EC 2.4.2.1). Catalysed by purine-nucleoside phosphorylase: LDL70_12155.
- Guanine => GMP. GMP + Diphosphate <=> Guanine + 5-Phospho-alpha-D-ribose 1-diphosphate (R01229, EC 2.4.2.22, 2.4.2.8). Catalysed by hypoxanthine phosphoribosyltransferase: hpt; xanthine phosphoribosyltransferase: gpt (LDL70_08025).
- dGMP <=> dGDP. ATP + dGMP <=> ADP + dGDP (R02090, EC 2.7.4.8). Catalysed by guanylate kinase: gmk.
- Uracil => UMP. UMP + Diphosphate <=> Uracil + 5-Phospho-alpha-D-ribose 1-diphosphate (R00966, EC 2.4.2.9). Catalysed by uracil phosphoribosyltransferase: upp (LDL70_12145).
- UMP => Uridine. UMP + H2O <=> Uridine + Orthophosphate (R00963, EC 3.1.3.5). Catalysed by 5'/3'-nucleotidase: LDL70_10955; 5'-nucleotidase / UDP-sugar diphosphatase: LDL70_11425.
- Uridine => UMP. ATP + Uridine <=> ADP + UMP (R00964, EC 2.7.1.48). Catalysed by uridine kinase: LDL70_06445.
- Uridine => UMP. GTP + Uridine <=> GDP + UMP (R00968, EC 2.7.1.48). Catalysed by uridine kinase: LDL70_06445.
- CMP => Cytidine. CMP + H2O <=> Cytidine + Orthophosphate (R00511, EC 3.1.3.5). Catalysed by 5'/3'-nucleotidase: LDL70_10955; 5'-nucleotidase / UDP-sugar diphosphatase: LDL70_11425.
- Cytidine => CMP. ATP + Cytidine <=> ADP + CMP (R00513, EC 2.7.1.48). Catalysed by uridine kinase: LDL70_06445.
- CMP <=> CDP. ATP + CMP <=> ADP + CDP (R00512, EC 2.7.4.25). Catalysed by CMP/dCMP kinase: cmk (LDL70_00145).
- Cytidine => CMP. GTP + Cytidine <=> GDP + CMP (R00517, EC 2.7.1.48). Catalysed by uridine kinase: LDL70_06445.
- Cytidine => Uridine. Cytidine + H2O <=> Uridine + Ammonia (R01878, EC 3.5.4.5). Catalysed by cytidine deaminase: LDL70_12160.
- dUMP => dUDP. ATP + dUMP <=> ADP + dUDP (R02098, EC 2.7.4.9). Catalysed by dTMP kinase: tmk.
- dUMP => Deoxyuridine. dUMP + H2O <=> Deoxyuridine + Orthophosphate (R02102, EC 3.1.3.5, 3.1.3.89). Catalysed by 5'/3'-nucleotidase: LDL70_10955; 5'-nucleotidase: LDL70_04495; 5'-nucleotidase / UDP-sugar diphosphatase: LDL70_11425.
- dCMP => Deoxycytidine. dCMP + H2O <=> Deoxycytidine + Orthophosphate (R01664, EC 3.1.3.5, 3.1.3.89). Catalysed by 5'/3'-nucleotidase: LDL70_10955; 5'-nucleotidase: LDL70_04495; 5'-nucleotidase / UDP-sugar diphosphatase: LDL70_11425.
- dCMP <=> dCDP. ATP + dCMP <=> ADP + dCDP (R01665, EC 2.7.4.25). Catalysed by CMP/dCMP kinase: cmk.
- Deoxycytidine => Deoxyuridine. Deoxycytidine + H2O <=> Deoxyuridine + Ammonia (R02485, EC 3.5.4.5). Catalysed by cytidine deaminase: LDL70_12160.
- dCTP => dUTP. dCTP + H2O <=> dUTP + Ammonia (R02325, EC 3.5.4.13). Catalysed by dCTP deaminase: LDL70_02755.
- dTMP => Thymidine. dTMP + H2O <=> Thymidine + Orthophosphate (R01569, EC 3.1.3.5, 3.1.3.89). Catalysed by 5'/3'-nucleotidase: LDL70_10955; 5'-nucleotidase: LDL70_04495; 5'-nucleotidase / UDP-sugar diphosphatase: LDL70_11425.
- Thymidine <=> Thymine. Thymidine + Orthophosphate <=> Thymine + 2-Deoxy-D-ribose 1-phosphate (R01570, EC 2.4.2.4). Catalysed by thymidine phosphorylase: deoA (LDL70_12150).
- dTTP => dTMP. dTTP + H2O <=> dTMP + Diphosphate (R11323, EC 3.6.1.9, 3.6.1.-). Catalysed by nucleoside triphosphate diphosphatase: mazG (LDL70_07085); nucleoside triphosphate pyrophosphatase: LDL70_15080, LDL70_17065.
- Adenosine <=> Adenine. Adenosine + Orthophosphate <=> Adenine + alpha-D-Ribose 1-phosphate (R01561, EC 2.4.2.1). Catalysed by purine-nucleoside phosphorylase: LDL70_12155; purine-nucleoside/S-methyl-5'-thioadenosine phosphorylase / adenosine deaminase: pgeF.
- Xanthine => Xanthosine 5'-phosphate. Xanthosine 5'-phosphate + Diphosphate <=> Xanthine + 5-Phospho-alpha-D-ribose 1-diphosphate (R02142, EC 2.4.2.22, 2.4.2.8). Catalysed by hypoxanthine phosphoribosyltransferase: hpt; xanthine phosphoribosyltransferase: gpt.
- Xanthosine 5'-phosphate => Xanthosine. Xanthosine 5'-phosphate + H2O <=> Xanthosine + Orthophosphate (R02719, EC 3.1.3.5). Catalysed by 5'/3'-nucleotidase: LDL70_10955; 5'-nucleotidase / UDP-sugar diphosphatase: LDL70_11425.
- Xanthosine <=> Xanthine. Xanthosine + Orthophosphate <=> Xanthine + alpha-D-Ribose 1-phosphate (R02297, EC 2.4.2.1). Catalysed by purine-nucleoside phosphorylase: LDL70_12155.
- ATP => AMP. ATP + H2O <=> AMP + Diphosphate (R00087, EC 3.6.1.9). Catalysed by nucleoside triphosphate diphosphatase: mazG.
- GTP => GMP. GTP + H2O <=> GMP + Diphosphate (R00426, EC 3.6.1.9). Catalysed by nucleoside triphosphate diphosphatase: mazG.
- UTP => UMP. UTP + H2O <=> UMP + Diphosphate (R00662, EC 3.6.1.9, 3.6.1.-). Catalysed by nucleoside triphosphate diphosphatase: mazG; nucleoside triphosphate pyrophosphatase: LDL70_15080, LDL70_17065.
- CTP => CMP. CTP + H2O <=> CMP + Diphosphate (R00515, EC 3.6.1.9, 3.6.1.-). Catalysed by nucleoside triphosphate diphosphatase: mazG; nucleoside triphosphate pyrophosphatase: LDL70_15080, LDL70_17065.
- XTP => Xanthosine 5'-phosphate. XTP + H2O <=> Xanthosine 5'-phosphate + Diphosphate (R02720, EC 3.6.1.66). Catalysed by XTP/dITP diphosphohydrolase: rdgB (LDL70_00790).
- dIDP <=> dITP. ATP + dIDP <=> ADP + dITP (R03530, EC 2.7.4.6). Catalysed by nucleoside-diphosphate kinase: ndk.
- dITP => 2'-Deoxyinosine 5'-phosphate. dITP + H2O <=> 2'-Deoxyinosine 5'-phosphate + Diphosphate (R03531, EC 3.6.1.66). Catalysed by XTP/dITP diphosphohydrolase: rdgB.
- 2'-Deoxyinosine 5'-phosphate => Deoxyinosine. 2'-Deoxyinosine 5'-phosphate + H2O <=> Deoxyinosine + Orthophosphate (R12958, EC 3.1.3.5, 3.1.3.89). Catalysed by 5'/3'-nucleotidase: LDL70_10955; 5'-nucleotidase: LDL70_04495; 5'-nucleotidase / UDP-sugar diphosphatase: LDL70_11425.
- Deoxyinosine <=> Hypoxanthine. Deoxyinosine + Orthophosphate <=> Hypoxanthine + 2-Deoxy-D-ribose 1-phosphate (R02748, EC 2.4.2.1). Catalysed by purine-nucleoside phosphorylase: LDL70_12155.
- IDP <=> ITP. ATP + IDP <=> ADP + ITP (R00722, EC 2.7.4.6). Catalysed by nucleoside-diphosphate kinase: ndk.
- dAMP <=> dADP. ATP + dAMP <=> ADP + dADP (R01547, EC 2.7.4.3). Catalysed by adenylate kinase: LDL70_09065.
- dAMP => Deoxyadenosine. dAMP + H2O <=> Deoxyadenosine + Orthophosphate (R02088, EC 3.1.3.5, 3.1.3.89). Catalysed by 5'/3'-nucleotidase: LDL70_10955; 5'-nucleotidase: LDL70_04495; 5'-nucleotidase / UDP-sugar diphosphatase: LDL70_11425.
- Deoxyadenosine <=> Adenine. Deoxyadenosine + Orthophosphate <=> Adenine + 2-Deoxy-D-ribose 1-phosphate (R02557, EC 2.4.2.1). Catalysed by purine-nucleoside phosphorylase: LDL70_12155.

[Modules complete in this genome]
- Adenine ribonucleotide biosynthesis, IMP => ADP,ATP (M00049)
- Guanine ribonucleotide biosynthesis, IMP => GDP,GTP (M00050)
- Pyrimidine ribonucleotide biosynthesis, UMP => UDP/UTP,CDP/CTP (M00052)
- Deoxyribonucleotide biosynthesis, ADP/GDP/CDP/UDP => dATP/dGTP/dCTP/dUTP (M00053)
- Pyrimidine deoxyribonucleotide biosynthesis, UDP => dTTP (M00938)
- Guanine ribonucleotide degradation, GMP => Urate (M00959)
- Adenine ribonucleotide degradation, AMP => Urate (M00958)
